Carbon fixation in photosynthetic organisms in Vibrio furnissii (strain DSM 14383 / NCTC 11218)
Subsystem of Path2Models BMID000000141685, a genome-scale metabolic model of Vibrio furnissii (strain DSM 14383 / NCTC 11218). It holds 20 reactions and 42 genes.
The model assigns no subsystems; reactions are grouped by the KEGG pathway of their KEGG reaction, so a group may be only a fragment of its pathway. Arrows are two-way because the pipeline did not curate directions.

reaction | equation | compartment | EC | gene rule | PMID
MNXR2184_i: D-fructose-1,6-bisphosphate D-glyceraldehyde-3-phosphate-lyase (glycerone-phosphate-forming) | D-fructofuranose 1,6-bisphosphate(4-) <-> D-glyceraldehyde 3-phosphate + glycerone phosphate | intracellular | 4.1.2.13 | vfu_A03035 or MetaCyc_GHFS_2997_MONOMER | -
MNXR2549_i: D-glyceraldehyde-3-phosphate:NAD+ oxidoreductase (phosphorylating) | H(+) + NADH(2-) + 3-phosphonato-D-glyceroyl phosphate(4-) <-> D-glyceraldehyde 3-phosphate + NAD(+) + phosphate | intracellular | 1.2.1.12, 1.2.1.13, 1.2.1.59 | vfu_A00452 or vfu_A02488 or vfu_B01301 | -
MNXR5115_i: D-glyceraldehyde-3-phosphate aldose-ketose-isomerase | glycerone phosphate <-> D-glyceraldehyde 3-phosphate | intracellular | 5.3.1.1 | vfu_A00596 or MetaCyc_GHFS_600_MONOMER | -
MNXR56324_i: Sedoheptulose-7-phosphate:D-glyceraldehyde-3-phosphate glycolaldehyde transferase | sedoheptulose 7-phosphate(2-) + D-glyceraldehyde 3-phosphate <-> D-xylulose 5-phosphate(2-) + D-ribose 5-phosphate | intracellular | 2.2.1.1 | vfu_A03040 or vfu_B00095 or MetaCyc_GHFS_3216_MONOMER or MetaCyc_GHFS_3002_MONOMER | -
MNXR55894_i: D-ribose-5-phosphate aldose-ketose-isomerase | D-ribulose 5-phosphate(2-) <-> D-ribose 5-phosphate | intracellular | 5.3.1.20, 5.3.1.6 | vfu_A00817 or MetaCyc_GHFS_818_MONOMER or MetaCyc_GHFS_820_MONOMER | -
MNXR4653_i: D-Ribulose-5-phosphate 3-epimerase | D-xylulose 5-phosphate(2-) <-> D-ribulose 5-phosphate(2-) | intracellular | 5.1.3.1 | vfu_A00638 or MetaCyc_GHFS_642_MONOMER | -
MNXR8268_i: ATP:D-ribulose-5-phosphate 1-phosphotransferase | H(+) + D-ribulose 1,5-bisphosphate(4-) + ADP <-> D-ribulose 5-phosphate(2-) + ATP | intracellular | 2.7.1.19 | vfu_A00649 or MetaCyc_GHFS_652_MONOMER | -
MNXR35646_i: D-Fructose 6-phosphate:D-glyceraldehyde-3-phosphate glycolaldehyde transferase | D-xylulose 5-phosphate(2-) + D-erythrose 4-phosphate(2-) <-> D-glyceraldehyde 3-phosphate + beta-D-fructofuranose 6-phosphate(2-) | intracellular | 2.2.1.1 | vfu_A03040 or vfu_B00095 or MetaCyc_GHFS_3216_MONOMER or MetaCyc_GHFS_3002_MONOMER | -
MNXR2550_i: D-glyceraldehyde-3-phosphate:NADP+ oxidoreductase (phosphorylating) | H(+) + 3-phosphonato-D-glyceroyl phosphate(4-) + NADPH <-> NADP(+) + D-glyceraldehyde 3-phosphate + phosphate | intracellular | 1.2.1.13, 1.2.1.59 | vfu_A00452 or vfu_A02488 or vfu_B01301 or MetaCyc_GHFS_4358_MONOMER or MetaCyc_GHFS_2455_MONOMER | -
MNXR3471_i: (S)-Malate:NADP+ oxidoreductase(oxaloacetate-decarboxylating) | CO(2) + pyruvate + NADPH <-> NADP(+) + (S)-malate | intracellular | 1.1.1.38, 1.1.1.39, 1.1.1.40, 4.1.1.3 | vfu_A00584 or MetaCyc_GHFS_3054_MONOMER | -
MNXR3464_i: (S)-malate:NAD+ oxidoreductase | H(+) + NADH(2-) + oxaloacetate <-> NAD(+) + (S)-malate | intracellular | 1.1.1.299, 1.1.1.37, 1.1.1.38 | vfu_A03084 or MetaCyc_GHFS_589_MONOMER or MetaCyc_GHFS_2164_MONOMER | -
MNXR3470_i: (S)-malate:NAD+ oxidoreductase (decarboxylating) | NAD(+) + (S)-malate <-> NADH(2-) + CO(2) + pyruvate | intracellular | 1.1.1.38, 1.1.1.39, 1.1.1.40, 4.1.1.3 | vfu_A01702 or vfu_A02184 or vfu_A00584 or MetaCyc_GHFS_3054_MONOMER | -
MNXR4383_i: ATP:oxaloacetate carboxy-lyase (transphosphorylating;phosphoenolpyruvate-forming) | CO(2) + ADP + phosphoenolpyruvate <-> ATP + oxaloacetate | intracellular | 4.1.1.49 | vfu_A00506 or vfu_A00618 or MetaCyc_GHFS_517_MONOMER or MetaCyc_GHFS_622_MONOMER | -
MNXR4381_i: phosphate:oxaloacetate carboxy-lyase (adding phosphate;phosphoenolpyruvate-forming) | H(+) + oxaloacetate + phosphate <-> CO(2) + H2O + phosphoenolpyruvate | intracellular | 4.1.1.31 | vfu_A00618 or vfu_A00506 | -
MNXR3468_i: (S)-malate:NADP+ oxidoreductase | H(+) + oxaloacetate + NADPH <-> NADP(+) + (S)-malate | intracellular | 1.1.1.299, 1.1.1.82 | vfu_A03084 or MetaCyc_GHFS_3054_MONOMER | -
MNXR32641_i: L-Aspartate:2-oxoglutarate aminotransferase | oxaloacetate + L-glutamate <-> 2-oxoglutarate + L-aspartate(1-) | intracellular | 2.6.1.1 | vfu_A01337 or MetaCyc_GHFS_1351_MONOMER | -
MNXR32635_i: L-Alanine:2-oxoglutarate aminotransferase | pyruvate + L-glutamate <-> 2-oxoglutarate + L-alanine zwitterion | intracellular | 2.6.1.2 | vfu_A01337 or vfu_A02413 or vfu_A03125 | -
MNXR39683_i: D-Fructose-1,6-bisphosphate 1-phosphohydrolase | H2O + D-fructofuranose 1,6-bisphosphate(4-) <-> beta-D-fructofuranose 6-phosphate(2-) + phosphate | intracellular | 3.1.3.11 | vfu_A00577 or vfu_A00720 or vfu_A00576 or MetaCyc_GHFS_582_MONOMER or MetaCyc_GHFS_722_MONOMER | -
MNXR2186_i: Sedoheptulose 1,7-bisphosphate D-glyceraldehyde-3-phosphate-lyase | D-erythrose 4-phosphate(2-) + glycerone phosphate <-> sedoheptulose 1,7-bisphosphate(4-) | intracellular | 4.1.2.-, 4.1.2.13 | vfu_A03035 | -
MNXR4189_i: ATP:3-phospho-D-glycerate 1-phosphotransferase | 3-phosphonato-D-glyceroyl phosphate(4-) + ADP <-> 3-phospho-D-glycerate + ATP | intracellular | 2.7.2.3 | vfu_A03036 or MetaCyc_GHFS_2998_MONOMER | -

Genes: vfu_A03035, MetaCyc_GHFS_2997_MONOMER, vfu_A00452, vfu_A02488, vfu_B01301, vfu_A00596, MetaCyc_GHFS_600_MONOMER, vfu_A00577, vfu_A00720, vfu_A00576, MetaCyc_GHFS_582_MONOMER, MetaCyc_GHFS_722_MONOMER, vfu_A03036, MetaCyc_GHFS_2998_MONOMER, vfu_A00506, vfu_A00618, MetaCyc_GHFS_517_MONOMER, MetaCyc_GHFS_622_MONOMER, vfu_A03084, MetaCyc_GHFS_589_MONOMER, MetaCyc_GHFS_2164_MONOMER, vfu_A03040, vfu_B00095, MetaCyc_GHFS_3216_MONOMER, MetaCyc_GHFS_3002_MONOMER, vfu_A00817, MetaCyc_GHFS_818_MONOMER, MetaCyc_GHFS_820_MONOMER, vfu_A00638, MetaCyc_GHFS_642_MONOMER, vfu_A01337, vfu_A02413, vfu_A03125, vfu_A01702, vfu_A02184, vfu_A00584, MetaCyc_GHFS_3054_MONOMER, MetaCyc_GHFS_4358_MONOMER, MetaCyc_GHFS_2455_MONOMER, vfu_A00649, MetaCyc_GHFS_652_MONOMER, MetaCyc_GHFS_1351_MONOMER